One subsystem of AGORA 1.03 Bacillus megaterium DSM319, a genome-scale metabolic model of Bacillus megaterium DSM319: 9 reactions and 10 genes.

- L-3-Aminobutyryl-CoA + H+ => crotonoyl-CoA(4-) + Ammonium in the cytosol. 3-aminobutyryl-CoA ammonia-lyase, encoded by g.2568.peg.1421.
- N2-Acetyl-L-aminoadipyl-delta-phosphate + NADPH => N2-Acetyl-L-aminoadipate semialdehyde + NADP+ + phosphate in the cytosol. Lysine biosynthesis AAA pathway 2/AcetylCoA to Lysine, encoded by g.2568.peg.3025.
- 2-Oxoglutarate + N6-Acetyl-LL-2,6-diaminoheptanedioate <=> N Acetyl L 2 amino 6 oxopimelate + L-glutamate(1-) in the cytosol. Acetyl-L,L-diaminopimelate aminotransferase, encoded by g.2568.peg.750.
- H2O + N6-Acetyl-LL-2,6-diaminoheptanedioate => LL-2,6-Diaminoheptanedioate + acetate in the cytosol. N-acetyl-L,L-diaminopimelate deacetylase irreversible, encoded by g.2568.peg.170.
- LL-2,6-Diaminoheptanedioate <=> meso-2,6-Diaminoheptanedioate in the cytosol. diaminopimelate epimerase (EC 5.1.1.7), encoded by g.2568.peg.4788.
- meso-2,6-Diaminoheptanedioate + H+ => CO2 + L-lysinium(1+) in the cytosol. diaminopimelate decarboxylase (EC 4.1.1.20), encoded by g.2568.peg.1107 or g.2568.peg.3185.
- L-lysinium(1+) <=> (3S)-3,6-Diaminohexanoate in the cytosol. Lysine 2,3-aminomutase (EC 5.4.3.2), encoded by g.2568.peg.3972 or g.2568.peg.1005.
- H+ + L-lysinium(1+) => 1,5-Diaminopentane + CO2 in the cytosol. lysine decarboxylase (EC 4.1.1.18), encoded by g.2568.peg.835.
- L-2-Amino-6-oxopimelate => H2O + H+ + 2,3,4,5-Tetrahydrodipicolinate in the cytosol. L-2-Amino-6-oxopimelate conversion to 2,3,4,5-Tetrahydrodipicolinate (spontaneous), encoded by unknown gene.

Genes: g.2568.peg.1421, g.2568.peg.3025, g.2568.peg.750, g.2568.peg.170, g.2568.peg.1107, g.2568.peg.3185, g.2568.peg.4788, g.2568.peg.3972, g.2568.peg.1005, g.2568.peg.835

Subsystem: Lysine metabolism